Pathway: Biosynthesis of cofactors - Chlamydia trachomatis Sweden2
KEGG pathway csw01240
Organism: Chlamydia trachomatis Sweden2 (Prokaryotes > Bacteria > Chlamydiota > Chlamydia)
Derived from the reference map by orthology, which does not show that the pathway is active here.
Class: Pathway map

Heme biosynthesis, plants and bacteria, glutamate => heme (module M00121, complete in this genome):
1. L-Glutamate => L-Glutamyl-tRNA(Glu). tRNA(Glu) + L-Glutamate + ATP <=> L-Glutamyl-tRNA(Glu) + Diphosphate + AMP (R05578, EC 6.1.1.17). Catalysed by glutamyl-tRNA synthetase: gltX (SW2_4541).
2. L-Glutamyl-tRNA(Glu) => (S)-4-Amino-5-oxopentanoate. L-Glutamyl-tRNA(Glu) + NADPH + H+ <=> (S)-4-Amino-5-oxopentanoate + tRNA(Glu) + NADP+ (R04109, EC 1.2.1.70). Catalysed by glutamyl-tRNA reductase: hemA (SW2_6741).
3. (S)-4-Amino-5-oxopentanoate => 5-Aminolevulinate. 5-Aminolevulinate <=> (S)-4-Amino-5-oxopentanoate (R02272, EC 5.4.3.8). Catalysed by glutamate-1-semialdehyde 2,1-aminomutase: hemL (SW2_2111).
4. 5-Aminolevulinate => Porphobilinogen. 2 5-Aminolevulinate <=> Porphobilinogen + 2 H2O (R00036, EC 4.2.1.24). Catalysed by porphobilinogen synthase: hemB (SW2_6441).
5. Porphobilinogen => Hydroxymethylbilane. 4 Porphobilinogen + H2O <=> Hydroxymethylbilane + 4 Ammonia (R00084, EC 2.5.1.61). Catalysed by hydroxymethylbilane synthase: hemC (SW2_3011).
6. Hydroxymethylbilane => Uroporphyrinogen III. Hydroxymethylbilane <=> Uroporphyrinogen III + H2O (R03165, EC 4.2.1.75). Catalysed by uroporphyrinogen-III synthase: SW2_4411.
7. Uroporphyrinogen III => Coproporphyrinogen III. Uroporphyrinogen III <=> Coproporphyrinogen III + 4 CO2 (R03197, EC 4.1.1.37). Catalysed by uroporphyrinogen decarboxylase: hemE (SW2_7591).
8. Coproporphyrinogen III => Protoporphyrinogen IX. Coproporphyrinogen III + 2 S-Adenosyl-L-methionine <=> Protoporphyrinogen IX + 2 CO2 + 2 L-Methionine + 2 5'-Deoxyadenosine (R06895, EC 1.3.98.3). Catalysed by oxygen-independent coproporphyrinogen III oxidase: hemN (SW2_7581).
9. Protoporphyrinogen IX => Protoporphyrin. Protoporphyrinogen IX + 3 Oxygen <=> Protoporphyrin + 3 Hydrogen peroxide (R03222, EC 1.3.3.4). Catalysed by protoporphyrinogen/coproporphyrinogen III oxidase: hemG (SW2_7571).
10. Protoporphyrin => Heme. Protoporphyrin + Fe2+ <=> Heme + 2 H+ (R00310, EC 4.98.1.1). Catalysed by protoporphyrin/coproporphyrin ferrochelatase: hemZ (SW2_4941).

Tetrahydrofolate biosynthesis, mediated by ribA and trpF, GTP => THF (module M00840, complete in this genome):
1. GTP => 2,5-Diamino-6-(5-phospho-D-ribosylamino)pyrimidin-4(3H)-one. GTP + 4 H2O <=> Formate + 2,5-Diamino-6-(5-phospho-D-ribosylamino)pyrimidin-4(3H)-one + 2 Orthophosphate (R00425, EC 3.5.4.25). Catalysed by 3,4-dihydroxy 2-butanone 4-phosphate synthase / GTP cyclohydrolase II: ribA (SW2_7431).
2. 2,5-Diamino-6-(5-phospho-D-ribosylamino)pyrimidin-4(3H)-one => Dihydroneopterin phosphate. 2,5-Diamino-6-(5-phospho-D-ribosylamino)pyrimidin-4(3H)-one <=> Dihydroneopterin phosphate + H2O (R11072, EC 4.2.1.160). Catalysed by 2,5-diamino-6-(5-phospho-D-ribosylamino)pyrimidin-4(3H)-one isomerase/dehydratase: trpC (SW2_3301).
3. Dihydroneopterin phosphate => 7,8-Dihydroneopterin. Reaction R04621. No gene is listed for this step.
4. 7,8-Dihydroneopterin => 6-(Hydroxymethyl)-7,8-dihydropterin. 7,8-Dihydroneopterin <=> Glycolaldehyde + 6-(Hydroxymethyl)-7,8-dihydropterin (R03504, EC 4.1.2.25). Catalysed by 7,8-dihydroneopterin aldolase/epimerase/oxygenase: folX (SW2_6251).
5. 6-(Hydroxymethyl)-7,8-dihydropterin => 6-Hydroxymethyl-7,8-dihydropterin diphosphate. ATP + 6-(Hydroxymethyl)-7,8-dihydropterin <=> AMP + 6-Hydroxymethyl-7,8-dihydropterin diphosphate (R03503, EC 2.7.6.3). Catalysed by 2-amino-4-hydroxy-6-hydroxymethyldihydropteridine diphosphokinase / dihydropteroate synthase: folP (SW2_6241).
6. From the product of step 4: 6-(Hydroxymethyl)-7,8-dihydropterin => Dihydropteroate. 6-(Hydroxymethyl)-7,8-dihydropterin + 4-Aminobenzoate <=> Dihydropteroate + H2O (R03066, EC 2.5.1.15). Catalysed by 2-amino-4-hydroxy-6-hydroxymethyldihydropteridine diphosphokinase / dihydropteroate synthase: folP.
7. From the product of step 5: 6-Hydroxymethyl-7,8-dihydropterin diphosphate => Dihydropteroate. 6-Hydroxymethyl-7,8-dihydropterin diphosphate + 4-Aminobenzoate <=> Diphosphate + Dihydropteroate (R03067, EC 2.5.1.15). Catalysed by 2-amino-4-hydroxy-6-hydroxymethyldihydropteridine diphosphokinase / dihydropteroate synthase: folP.
8. Dihydropteroate => Dihydrofolate. ATP + Dihydropteroate + L-Glutamate <=> ADP + Orthophosphate + Dihydrofolate (R02237, EC 6.3.2.12, 6.3.2.17). Catalysed by dihydrofolate synthase / folylpolyglutamate synthase: SW2_6221.
9. Dihydrofolate <=> Tetrahydrofolate. Tetrahydrofolate + NAD+ <=> Dihydrofolate + NADH + H+ (R00936, EC 1.5.1.3). Catalysed by dihydrofolate reductase: folA (SW2_6231). Alternatively: Tetrahydrofolate + NADP+ <=> Dihydrofolate + NADPH + H+ (R00939, EC 1.5.1.3). Catalysed by dihydrofolate reductase: folA.

Pyrimidine ribonucleotide biosynthesis, UMP => UDP/UTP,CDP/CTP (module M00052, complete in this genome):
1. UMP <=> UDP. ATP + UMP <=> ADP + UDP (R00158, EC 2.7.4.22). Catalysed by uridylate kinase: pyrH (SW2_6901).
2. UDP <=> UTP. ATP + UDP <=> ADP + UTP (R00156, EC 2.7.4.6). Catalysed by nucleoside-diphosphate kinase: ndk (SW2_5101).
3. UTP => CTP. ATP + UTP + Ammonia <=> ADP + Orthophosphate + CTP (R00571, EC 6.3.4.2). Catalysed by CTP synthase: pyrG (SW2_1841). Alternatively: ATP + UTP + L-Glutamine + H2O <=> ADP + Orthophosphate + CTP + L-Glutamate (R00573, EC 6.3.4.2). Catalysed by CTP synthase: pyrG.
4. CTP <=> CDP. ATP + CDP <=> ADP + CTP (R00570, EC 2.7.4.6). Catalysed by nucleoside-diphosphate kinase: ndk.

Riboflavin biosynthesis, plants and bacteria, GTP => riboflavin/FMN/FAD (module M00125, partly present):
1. GTP => 2,5-Diamino-6-(5-phospho-D-ribosylamino)pyrimidin-4(3H)-one. Reaction R00425 (ribA), as in step 1 of module M00840.
2. 2,5-Diamino-6-(5-phospho-D-ribosylamino)pyrimidin-4(3H)-one => 5-Amino-6-(5'-phosphoribosylamino)uracil. 2,5-Diamino-6-(5-phospho-D-ribosylamino)pyrimidin-4(3H)-one + H2O <=> 5-Amino-6-(5'-phosphoribosylamino)uracil + Ammonia (R03459, EC 3.5.4.26). Catalysed by diaminohydroxyphosphoribosylaminopyrimidine deaminase / 5-amino-6-(5-phosphoribosylamino)uracil reductase: ribD (SW2_7421).
3. 5-Amino-6-(5'-phosphoribosylamino)uracil => 5-Amino-6-(5'-phospho-D-ribitylamino)uracil. 5-Amino-6-(5'-phospho-D-ribitylamino)uracil + NADP+ <=> 5-Amino-6-(5'-phosphoribosylamino)uracil + NADPH + H+ (R03458, EC 1.1.1.193). Catalysed by diaminohydroxyphosphoribosylaminopyrimidine deaminase / 5-amino-6-(5-phosphoribosylamino)uracil reductase: ribD.
4. 5-Amino-6-(5'-phospho-D-ribitylamino)uracil => 5-Amino-6-(1-D-ribitylamino)uracil. Reaction R07280. No gene is listed for this step.
5. New starting compound: D-Ribulose 5-phosphate => L-3,4-Dihydroxybutan-2-one 4-phosphate. D-Ribulose 5-phosphate <=> L-3,4-Dihydroxybutan-2-one 4-phosphate + Formate (R07281, EC 4.1.99.12). Catalysed by 3,4-dihydroxy 2-butanone 4-phosphate synthase / GTP cyclohydrolase II: ribA.
6. 5-Amino-6-(1-D-ribitylamino)uracil + L-3,4-Dihydroxybutan-2-one 4-phosphate => 6,7-Dimethyl-8-(D-ribityl)lumazine. 5-Amino-6-(1-D-ribitylamino)uracil + L-3,4-Dihydroxybutan-2-one 4-phosphate <=> 6,7-Dimethyl-8-(D-ribityl)lumazine + 2 H2O + Orthophosphate (R04457, EC 2.5.1.78). Catalysed by 6,7-dimethyl-8-ribityllumazine synthase: ribH (SW2_7441).
7. 6,7-Dimethyl-8-(D-ribityl)lumazine => Riboflavin. 2 6,7-Dimethyl-8-(D-ribityl)lumazine <=> Riboflavin + 5-Amino-6-(1-D-ribitylamino)uracil (R00066, EC 2.5.1.9). Catalysed by riboflavin synthase: ribC (SW2_4111).
8. Riboflavin => FMN. ATP + Riboflavin <=> ADP + FMN (R00549, EC 2.7.1.26). Catalysed by riboflavin kinase / FMN adenylyltransferase: ribF (SW2_0941).
9. FMN => FAD. ATP + FMN <=> Diphosphate + FAD (R00161, EC 2.7.7.2). Catalysed by riboflavin kinase / FMN adenylyltransferase: ribF.

Pimeloyl-ACP biosynthesis, BioC-BioH pathway, malonyl-ACP => pimeloyl-ACP (module M00572, partly present):
1. Malonyl-[acyl-carrier protein] => Malonyl-[acp] methyl ester. Reaction R09543. No gene is listed for this step.
2. Malonyl-[acp] methyl ester => 3-Ketoglutaryl-[acp] methyl ester. Malonyl-[acp] methyl ester + Malonyl-[acyl-carrier protein] <=> 3-Ketoglutaryl-[acp] methyl ester + CO2 + Acyl-carrier protein (R10115, EC 2.3.1.179). Catalysed by 3-oxoacyl-[acyl-carrier-protein] synthase II: fabF (SW2_7821).
3. 3-Ketoglutaryl-[acp] methyl ester => 3-Hydroxyglutaryl-[acp] methyl ester. 3-Ketoglutaryl-[acp] methyl ester + NADPH + H+ <=> 3-Hydroxyglutaryl-[acp] methyl ester + NADP+ (R10116, EC 1.1.1.100). Catalysed by 3-oxoacyl-[acyl-carrier protein] reductase: fabG (SW2_2391).
4. 3-Hydroxyglutaryl-[acp] methyl ester => Enoylglutaryl-[acp] methyl ester. 3-Hydroxyglutaryl-[acp] methyl ester <=> Enoylglutaryl-[acp] methyl ester + H2O (R10117, EC 4.2.1.59). Catalysed by 3-hydroxyacyl-[acyl-carrier-protein] dehydratase: fabZ (SW2_5421).
5. Enoylglutaryl-[acp] methyl ester => Glutaryl-[acp] methyl ester. Enoylglutaryl-[acp] methyl ester + NADPH + H+ <=> Glutaryl-[acp] methyl ester + NADP+ (R10118, EC 1.3.1.10). Catalysed by enoyl-[acyl-carrier protein] reductase I: fabI (SW2_1051).
6. Glutaryl-[acp] methyl ester => 3-Ketopimeloyl-[acp] methyl ester. Glutaryl-[acp] methyl ester + Malonyl-[acyl-carrier protein] <=> 3-Ketopimeloyl-[acp] methyl ester + CO2 + Acyl-carrier protein (R10119, EC 2.3.1.179). Catalysed by 3-oxoacyl-[acyl-carrier-protein] synthase II: fabF.
7. 3-Ketopimeloyl-[acp] methyl ester => 3-Hydroxypimeloyl-[acp] methyl ester. 3-Ketopimeloyl-[acp] methyl ester + NADPH + H+ <=> 3-Hydroxypimeloyl-[acp] methyl ester + NADP+ (R10120, EC 1.1.1.100). Catalysed by 3-oxoacyl-[acyl-carrier protein] reductase: fabG.
8. 3-Hydroxypimeloyl-[acp] methyl ester => Enoylpimeloyl-[acp] methyl ester. 3-Hydroxypimeloyl-[acp] methyl ester <=> Enoylpimeloyl-[acp] methyl ester + H2O (R10121, EC 4.2.1.59). Catalysed by 3-hydroxyacyl-[acyl-carrier-protein] dehydratase: fabZ.
9. Enoylpimeloyl-[acp] methyl ester => Pimeloyl-[acyl-carrier protein] methyl ester. Enoylpimeloyl-[acp] methyl ester + NADPH + H+ <=> Pimeloyl-[acyl-carrier protein] methyl ester + NADP+ (R10122, EC 1.3.1.10). Catalysed by enoyl-[acyl-carrier protein] reductase I: fabI.
10. Pimeloyl-[acyl-carrier protein] methyl ester => Pimeloyl-[acyl-carrier protein]. Reaction R09725. No gene is listed for this step.

Heme biosynthesis, bacteria, glutamyl-tRNA => coproporphyrin III => heme (module M00926, partly present):
1. L-Glutamyl-tRNA(Glu) => (S)-4-Amino-5-oxopentanoate. Reaction R04109 (hemA), as in step 2 of module M00121.
2. (S)-4-Amino-5-oxopentanoate => 5-Aminolevulinate. Reaction R02272 (hemL), as in step 3 of module M00121.
3. 5-Aminolevulinate => Porphobilinogen. Reaction R00036 (hemB), as in step 4 of module M00121.
4. Porphobilinogen => Hydroxymethylbilane. Reaction R00084 (hemC), as in step 5 of module M00121.
5. Hydroxymethylbilane => Uroporphyrinogen III. Reaction R03165 (SW2_4411), as in step 6 of module M00121.
6. Uroporphyrinogen III => Coproporphyrinogen III. Reaction R03197 (hemE), as in step 7 of module M00121.
7. Coproporphyrinogen III => Coproporphyrin III. Coproporphyrinogen III + 3 Oxygen <=> Coproporphyrin III + 3 Hydrogen peroxide (R04178, EC 1.3.3.15). Catalysed by protoporphyrinogen/coproporphyrinogen III oxidase: hemG.
8. Coproporphyrin III => Fe-coproporphyrin III. Fe-coproporphyrin III + 2 H+ <=> Coproporphyrin III + Fe2+ (R11329, EC 4.99.1.9). Catalysed by protoporphyrin/coproporphyrin ferrochelatase: hemZ.
9. Fe-coproporphyrin III => Heme. Reaction R11522. No gene is listed for this step.

C1-unit interconversion, prokaryotes (module M00140, partly present):
1. Tetrahydrofolate => 5,10-Methylenetetrahydrofolate. 5,10-Methylenetetrahydrofolate + Glycine + H2O <=> Tetrahydrofolate + L-Serine (R00945, EC 2.1.2.1). Catalysed by glycine hydroxymethyltransferase: glyA (SW2_4401).
2. 5,10-Methylenetetrahydrofolate <=> 5,10-Methenyltetrahydrofolate. 5,10-Methylenetetrahydrofolate + NADP+ <=> 5,10-Methenyltetrahydrofolate + NADPH (R01220, EC 1.5.1.5). Catalysed by methylenetetrahydrofolate dehydrogenase (NADP+) / methenyltetrahydrofolate cyclohydrolase: folD (SW2_0791).
3. 5,10-Methenyltetrahydrofolate <=> 10-Formyltetrahydrofolate. 5,10-Methenyltetrahydrofolate + H2O <=> 10-Formyltetrahydrofolate + H+ (R01655, EC 3.5.4.9). Catalysed by methylenetetrahydrofolate dehydrogenase (NADP+) / methenyltetrahydrofolate cyclohydrolase: folD.
4. 10-Formyltetrahydrofolate => Tetrahydrofolate. Reaction R00943. No gene is listed for this step.

Adenine ribonucleotide biosynthesis, IMP => ADP,ATP (module M00049, partly present):
1. IMP => N6-(1,2-Dicarboxyethyl)-AMP. Reaction R01135. No gene is listed for this step.
2. N6-(1,2-Dicarboxyethyl)-AMP => AMP. Reaction R01083. No gene is listed for this step.
3. AMP => ADP. ATP + AMP <=> 2 ADP (R00127, EC 2.7.4.3). Catalysed by adenylate kinase: adk (SW2_1291).
4. ADP => ATP. ATP + NDP <=> ADP + Nucleoside triphosphate (R00331, EC 2.7.4.6). Catalysed by nucleoside-diphosphate kinase: ndk.

Lipoic acid biosynthesis, plants and bacteria, octanoyl-ACP => dihydrolipoyl-E2/H (module M00881, partly present):
1. Octanoyl-[acp] => [Lipoyl-carrier protein E2]-N6-octanoyl-L-lysine. Reaction R12427. No gene is listed for this step.
2. [Lipoyl-carrier protein E2]-N6-octanoyl-L-lysine => Enzyme N6-(dihydrolipoyl)lysine. [Lipoyl-carrier protein E2]-N6-octanoyl-L-lysine + [Fe-S] cluster scaffold protein carrying a [4Fe-4S]2+ cluster + 2 S-Adenosyl-L-methionine + 2 Reduced [2Fe-2S] ferredoxin + 8 H+ <=> Enzyme N6-(dihydrolipoyl)lysine + [Fe-S] cluster scaffold protein + 2 Hydrogen sulfide + 4 Fe2+ + 2 L-Methionine + 2 5'-Deoxyadenosine + 2 Oxidized [2Fe-2S] ferredoxin (R12423, EC 2.8.1.8). Catalysed by lipoyl synthase: lipA (SW2_5681).
3. From the substrate of step 1: Octanoyl-[acp] => [Glycine cleavage system H]-N6-octanoyl-L-lysine. Reaction R12428. No gene is listed for this step.
4. [Glycine cleavage system H]-N6-octanoyl-L-lysine => Dihydrolipoylprotein. [Glycine cleavage system H]-N6-octanoyl-L-lysine + [Fe-S] cluster scaffold protein carrying a [4Fe-4S]2+ cluster + 2 S-Adenosyl-L-methionine + 2 Reduced [2Fe-2S] ferredoxin + 8 H+ <=> Dihydrolipoylprotein + [Fe-S] cluster scaffold protein + 2 Hydrogen sulfide + 4 Fe2+ + 2 L-Methionine + 2 5'-Deoxyadenosine + 2 Oxidized [2Fe-2S] ferredoxin (R12424, EC 2.8.1.8). Catalysed by lipoyl synthase: lipA.

Further reactions:
* Demethylmenaquinol => Menaquinol. Demethylmenaquinol + S-Adenosyl-L-methionine <=> Menaquinol + S-Adenosyl-L-homocysteine (R09736, EC 2.1.1.163). Catalysed by demethylmenaquinone methyltransferase / 2-methoxy-6-polyprenyl-1,4-benzoquinol methylase: ubiE (SW2_4361).
* 4-Hydroxybenzoate + all-trans-Polyprenyl diphosphate => 4-Hydroxy-3-polyprenylbenzoate. all-trans-Polyprenyl diphosphate + 4-Hydroxybenzoate <=> 4-Hydroxy-3-polyprenylbenzoate + Diphosphate (R05000, EC 2.5.1.39). Catalysed by 4-hydroxybenzoate polyprenyltransferase: ubiA (SW2_2201).
* 4-Hydroxy-3-polyprenylbenzoate => 2-Polyprenylphenol. 2-Polyprenylphenol + CO2 <=> 4-Hydroxy-3-polyprenylbenzoate (R04985, EC 4.1.1.98). Catalysed by flavin prenyltransferase: SW2_2211.
* 2-Methoxy-6-all-trans-polyprenyl-1,4-benzoquinol => 5-Methoxy-2-methyl-3-(all-trans-polyprenyl)benzene-1,4-diol. S-Adenosyl-L-methionine + 2-Methoxy-6-all-trans-polyprenyl-1,4-benzoquinol <=> S-Adenosyl-L-homocysteine + 5-Methoxy-2-methyl-3-(all-trans-polyprenyl)benzene-1,4-diol (R09737, EC 2.1.1.201). Catalysed by demethylmenaquinone methyltransferase / 2-methoxy-6-polyprenyl-1,4-benzoquinol methylase: ubiE.
* Pimeloyl-[acyl-carrier protein] => 8-Amino-7-oxononanoate. Pimeloyl-[acyl-carrier protein] + L-Alanine <=> 8-Amino-7-oxononanoate + Acyl-carrier protein + CO2 (R10124, EC 2.3.1.47). Catalysed by 8-amino-7-oxononanoate synthase: bioF (SW2_7891).
* Pimeloyl-CoA => 8-Amino-7-oxononanoate. Pimeloyl-CoA + L-Alanine <=> 8-Amino-7-oxononanoate + CoA + CO2 (R03210, EC 2.3.1.47). Catalysed by 8-amino-7-oxononanoate synthase: bioF.
* 3-[(1-Carboxyvinyl)oxy]benzoate => 6-Amino-6-deoxyfutalosine. S-Adenosyl-L-methionine + 3-[(1-Carboxyvinyl)oxy]benzoate + H2O <=> 6-Amino-6-deoxyfutalosine + L-Methionine + HCO3- (R10667, EC 2.5.1.120). Catalysed by aminodeoxyfutalosine synthase: SW2_4341.
* Dehypoxanthine futalosine => Cyclic dehypoxanthine futalosine. Dehypoxanthine futalosine + S-Adenosyl-L-methionine <=> Cyclic dehypoxanthine futalosine + 5'-Deoxyadenosine + L-Methionine (R08588, EC 1.21.98.1). Catalysed by cyclic dehypoxanthinyl futalosine synthase: SW2_7791.
* Dephospho-CoA => CoA. ATP + Dephospho-CoA <=> ADP + CoA (R00130, EC 2.7.1.24). Catalysed by dephospho-CoA kinase: SW2_5011.
* Dihydrofolate <=> Folate. Dihydrofolate + NAD+ <=> Folate + NADH + H+ (R02235, EC 1.5.1.3). Catalysed by dihydrofolate reductase: folA.
* Folate => Tetrahydrofolate. Tetrahydrofolate + 2 NAD+ <=> Folate + 2 NADH + 2 H+ (R00937, EC 1.5.1.3). Catalysed by dihydrofolate reductase: folA.
* Tetrahydrofolate <=> THF-L-glutamate. ATP + Tetrahydrofolate + L-Glutamate <=> ADP + Orthophosphate + THF-L-glutamate (R00942, EC 6.3.2.17). Catalysed by dihydrofolate synthase / folylpolyglutamate synthase: SW2_6221.
* Folate => Tetrahydrofolate. Tetrahydrofolate + 2 NADP+ <=> Folate + 2 NADPH + 2 H+ (R00940, EC 1.5.1.3). Catalysed by dihydrofolate reductase: folA.
* Dihydrofolate <=> Folate. Dihydrofolate + NADP+ <=> Folate + NADPH + H+ (R02236, EC 1.5.1.3). Catalysed by dihydrofolate reductase: folA.
* Enzyme N6-(dihydrolipoyl)lysine <=> Enzyme N6-(lipoyl)lysine. Enzyme N6-(dihydrolipoyl)lysine + NAD+ <=> Enzyme N6-(lipoyl)lysine + NADH + H+ (R07618, EC 1.8.1.4). Catalysed by dihydrolipoyl dehydrogenase: lpdA (SW2_5671).
* L-Cysteine => [Enzyme]-S-sulfanylcysteine. [Enzyme]-cysteine + L-Cysteine <=> [Enzyme]-S-sulfanylcysteine + L-Alanine (R07460, EC 2.8.1.7). Catalysed by cysteine desulfurase: SW2_2601, SW2_7331.
* Octanoic acid => [Lipoyl-carrier protein E2]-N6-octanoyl-L-lysine. ATP + Octanoic acid + Lipoyl-carrier protein E2 <=> [Lipoyl-carrier protein E2]-N6-octanoyl-L-lysine + AMP + Diphosphate (R12429, EC 6.3.1.20). Catalysed by lipoate---protein ligase: lplA (SW2_2871), lplA (SW2_5091).
* 7,8-Dihydrobiopterin => Tetrahydrobiopterin. Tetrahydrobiopterin + NADP+ <=> 7,8-Dihydrobiopterin + NADPH + H+ (R11765, EC 1.5.1.3). Catalysed by dihydrofolate reductase: folA.
* THF-polyglutamate <=> THF-polyglutamate. ATP + THF-polyglutamate(n) + L-Glutamate <=> ADP + Orthophosphate + THF-polyglutamate(n+1) (R04241, EC 6.3.2.17). Catalysed by dihydrofolate synthase / folylpolyglutamate synthase: SW2_6221.

Modules complete in this genome:
* Pyrimidine ribonucleotide biosynthesis, UMP => UDP/UTP,CDP/CTP (M00052)
* Heme biosynthesis, plants and bacteria, glutamate => heme (M00121)
* Tetrahydrofolate biosynthesis, mediated by ribA and trpF, GTP => THF (M00840)
